Valine, leucine and isoleucine biosynthesis in an organism or community that the file does not name
Subsystem of bin_29_2_acIII_SEED_model (celawson87/reverseEcology), a genome-scale metabolic model of an organism or community that the file does not name. It holds 8 reactions and 5 genes.
The model file names no subsystems; reactions are grouped by the subsystem or pathway that their identifiers have in BiGG, VMH, KEGG or MetaCyc, so a group may be only a fragment of its pathway.

1. 2 3 Dihydroxy 3 methylpentanoate hydro lyase, EC 4.2.1.9
   2,3-Dihydroxy-3-methylvalerate => 3MOP + H2O  (cytosol_0)
   Genes: bin_29_2_acIII_CDS_2001

2. 3-Isopropylmalate:NAD+ oxidoreductase, EC 1.1.1.85
   NAD + 3-Isopropylmalate <=> 2-isopropyl-3-oxosuccinate + H+ + NADH  (cytosol_0)
   Genes: bin_29_2_acIII_CDS_2314

3. 2-Oxo-4-methyl-3-carboxypentanoate decarboxylation
   2-isopropyl-3-oxosuccinate + H+ => CO2 + 4MOP  (cytosol_0)
   Genes: unknown gene

4. 2 3 Dihydroxy 3 methylpentanoate NADP oxidoreductase, EC 1.1.1.86
   NADP + 2,3-Dihydroxy-3-methylvalerate <=> H+ + (R)-3-Hydroxy-3-methyl-2-oxopentanoate + NADPH  (cytosol_0)
   Genes: bin_29_2_acIII_CDS_1998

5. (S)-2-Aceto-2-hydroxybutanoate:NADP+ oxidoreductase (isomerizing), EC 5.4.99.3
   2-Aceto-2-hydroxybutanoate <=> (R)-3-Hydroxy-3-methyl-2-oxopentanoate  (cytosol_0)
   Genes: bin_29_2_acIII_CDS_1998

6. 2-Isopropylmalate hydro-lyase, EC 4.2.1.33
   2-Isopropylmalate <=> 2-Isopropylmaleate + H2O  (cytosol_0)
   Genes: bin_29_2_acIII_CDS_1894 or bin_29_2_acIII_CDS_1896

7. 3-Isopropylmalate hydro-lyase, EC 4.2.1.33
   3-Isopropylmalate <=> 2-Isopropylmaleate + H2O  (cytosol_0)
   Genes: bin_29_2_acIII_CDS_1896 and bin_29_2_acIII_CDS_1894

8. 2 3 Dihydroxy 3 methylbutanoate NADP oxidoreductase, EC 1.1.1.86
   NADP + 2,3-Dihydroxy-isovalerate <=> H+ + 2-Oxo-3-hydroxyisovalerate + NADPH  (cytosol_0)
   Genes: bin_29_2_acIII_CDS_1998